One carbon pool by folate - Ralstonia solanacearum UY031
KEGG pathway rsy00670
Organism: Ralstonia solanacearum UY031 (Prokaryotes > Bacteria > Betaproteobacteria > Ralstonia)
Genes are placed on KEGG's reference pathway by orthology. The organism may not use every step.
Only part of this genome's gene assignments is listed here.
Class: Metabolism > Metabolism of cofactors and vitamins

Reactions:
5-Methyltetrahydrofolate <=> Tetrahydrofolate. 5-Methyltetrahydrofolate + L-Homocysteine <=> Tetrahydrofolate + L-Methionine (R00946, EC 2.1.1.13). Catalysed by 5-methyltetrahydrofolate--homocysteine methyltransferase: metH_1 (RSUY_29850), metH_2 (RSUY_29860).
Tetrahydrofolate <=> 5,10-Methylenetetrahydrofolate. [Protein]-S8-aminomethyldihydrolipoyllysine + Tetrahydrofolate <=> Dihydrolipoylprotein + 5,10-Methylenetetrahydrofolate + Ammonia (R04125, EC 2.1.2.10). Catalysed by glycine cleavage system T protein (aminomethyltransferase): gcvT (RSUY_02010).
5,10-Methylenetetrahydrofolate <=> Dihydrofolate. dUMP + 5,10-Methylenetetrahydrofolate <=> Dihydrofolate + dTMP (R02101, EC 2.1.1.45). Catalysed by thymidylate synthase: RSUY_13660, RSUY_30660.
Dihydrofolate <=> Tetrahydrofolate. Tetrahydrofolate + NAD+ <=> Dihydrofolate + NADH + H+ (R00936, EC 1.5.1.3). Catalysed by dihydrofolate reductase: dfrA (RSUY_13650).
Dihydrofolate <=> Tetrahydrofolate. Tetrahydrofolate + NADP+ <=> Dihydrofolate + NADPH + H+ (R00939, EC 1.5.1.3). Catalysed by dihydrofolate reductase: dfrA.
5,10-Methylenetetrahydrofolate => 5-Methyltetrahydrofolate. 5-Methyltetrahydrofolate + NAD+ <=> 5,10-Methylenetetrahydrofolate + NADH + H+ (R07168, EC 1.5.1.54). Catalysed by methylenetetrahydrofolate reductase (NADH): metF (RSUY_31510).
5,10-Methenyltetrahydrofolate => Folinic acid. Folinic acid <=> 5,10-Methenyltetrahydrofolate + H2O (R02300, EC 2.1.2.10). Catalysed by glycine cleavage system T protein (aminomethyltransferase): gcvT.
5,10-Methenyltetrahydrofolate => Tetrahydrofolate. 5'-Phosphoribosylglycinamide + 5,10-Methenyltetrahydrofolate + H2O <=> 5'-Phosphoribosyl-N-formylglycinamide + Tetrahydrofolate (R04326, EC 2.1.2.2). Catalysed by phosphoribosylglycinamide formyltransferase 1: RSUY_25350.
10-Formyltetrahydrofolate <=> Tetrahydrofolate. 10-Formyltetrahydrofolate + 5'-Phosphoribosylglycinamide <=> Tetrahydrofolate + 5'-Phosphoribosyl-N-formylglycinamide (R04325, EC 2.1.2.2). Catalysed by phosphoribosylglycinamide formyltransferase 1: RSUY_25350.
10-Formyltetrahydrofolate <=> Tetrahydrofolate. 10-Formyltetrahydrofolate + 1-(5'-Phosphoribosyl)-5-amino-4-imidazolecarboxamide <=> Tetrahydrofolate + 1-(5'-Phosphoribosyl)-5-formamido-4-imidazolecarboxamide (R04560, EC 2.1.2.3). Catalysed by phosphoribosylaminoimidazolecarboxamide formyltransferase / IMP cyclohydrolase: purH (RSUY_27600).
Folate => Tetrahydrofolate. Tetrahydrofolate + 2 NAD+ <=> Folate + 2 NADH + 2 H+ (R00937, EC 1.5.1.3). Catalysed by dihydrofolate reductase: dfrA.
Folate => Tetrahydrofolate. Tetrahydrofolate + 2 NADP+ <=> Folate + 2 NADPH + 2 H+ (R00940, EC 1.5.1.3). Catalysed by dihydrofolate reductase: dfrA.
Folate <=> Dihydrofolate. Dihydrofolate + NAD+ <=> Folate + NADH + H+ (R02235, EC 1.5.1.3). Catalysed by dihydrofolate reductase: dfrA.
Folate <=> Dihydrofolate. Dihydrofolate + NADP+ <=> Folate + NADPH + H+ (R02236, EC 1.5.1.3). Catalysed by dihydrofolate reductase: dfrA.

Other genes on the map:
lpd (RSUY_17070): Dihydrolipoyl dehydrogenase [K00382; EC 1.8.1.4]
lpdA (RSUY_21070): Dihydrolipoyl dehydrogenase [K00382; EC 1.8.1.4]

Modules complete in this genome:
Tetrahydrofolate biosynthesis, GTP => THF (M00126)
